Biosynthesis of secondary metabolites - Drosophila arizonae (part 1 of 2)
KEGG pathway daz01110
Organism: Drosophila arizonae (Eukaryotes > Animals > Insects > Diptera)
Derived from the reference map by orthology, which does not show that the pathway is active here.
Class: Pathway map

Heme biosynthesis, animals and fungi, glycine => heme (module M00868, complete in this genome)
1. Glycine <=> 5-Aminolevulinate. Succinyl-CoA + Glycine <=> 5-Aminolevulinate + CoA + CO2 (R00830, EC 2.3.1.37). Catalysed by 5-aminolevulinate synthase: Alas (108617389).
2. 5-Aminolevulinate <=> Porphobilinogen. 2 5-Aminolevulinate <=> Porphobilinogen + 2 H2O (R00036, EC 4.2.1.24). Catalysed by porphobilinogen synthase: Pbgs (108614567).
3. Porphobilinogen <=> Hydroxymethylbilane. 4 Porphobilinogen + H2O <=> Hydroxymethylbilane + 4 Ammonia (R00084, EC 2.5.1.61). Catalysed by hydroxymethylbilane synthase: Hmbs (108613916).
4. Hydroxymethylbilane <=> Uroporphyrinogen III. Hydroxymethylbilane <=> Uroporphyrinogen III + H2O (R03165, EC 4.2.1.75). Catalysed by uroporphyrinogen-III synthase: Uros1 (108619050).
5. Uroporphyrinogen III <=> Coproporphyrinogen III. Uroporphyrinogen III <=> Coproporphyrinogen III + 4 CO2 (R03197, EC 4.1.1.37). Catalysed by uroporphyrinogen decarboxylase: Urod (108617463).
6. Coproporphyrinogen III <=> Protoporphyrinogen IX. Coproporphyrinogen III + Oxygen <=> Protoporphyrinogen IX + 2 CO2 + 2 H2O (R03220, EC 1.3.3.3). Catalysed by coproporphyrinogen III oxidase: Coprox (108610816).
7. Protoporphyrinogen IX <=> Protoporphyrin. Protoporphyrinogen IX + 3 Oxygen <=> Protoporphyrin + 3 Hydrogen peroxide (R03222, EC 1.3.3.4). Catalysed by protoporphyrinogen/coproporphyrinogen III oxidase: Ppox (108617180).
8. Protoporphyrin <=> Heme. Protoporphyrin + Fe2+ <=> Heme + 2 H+ (R00310, EC 4.98.1.1). Catalysed by protoporphyrin/coproporphyrin ferrochelatase: FeCH (108608890).

C5 isoprenoid biosynthesis, mevalonate pathway (module M00095, complete in this genome)
1. Acetyl-CoA <=> Acetoacetyl-CoA. 2 Acetyl-CoA <=> CoA + Acetoacetyl-CoA (R00238, EC 2.3.1.16, 2.3.1.9). Catalysed by acetyl-CoA C-acetyltransferase: Acat2 (108613855), Acat1 (108618284); acetyl-CoA acyltransferase 2: yip2 (108611047); acetyl-CoA acyltransferase: Mtpbeta (108616638).
2. Acetoacetyl-CoA + Acetyl-CoA <=> (S)-3-Hydroxy-3-methylglutaryl-CoA. (S)-3-Hydroxy-3-methylglutaryl-CoA + CoA <=> Acetyl-CoA + H2O + Acetoacetyl-CoA (R01978, EC 2.3.3.10). Catalysed by hydroxymethylglutaryl-CoA synthase: Hmgs (108616660).
3. (S)-3-Hydroxy-3-methylglutaryl-CoA <=> (R)-Mevalonate. (R)-Mevalonate + CoA + 2 NADP+ <=> (S)-3-Hydroxy-3-methylglutaryl-CoA + 2 NADPH + 2 H+ (R02082, EC 1.1.1.34). Catalysed by hydroxymethylglutaryl-CoA reductase (NADPH): Hmgcr (108621175).
4. (R)-Mevalonate <=> (R)-5-Phosphomevalonate. ATP + (R)-Mevalonate <=> ADP + (R)-5-Phosphomevalonate (R02245, EC 2.7.1.36). Catalysed by mevalonate kinase: Mvk (108615635).
5. (R)-5-Phosphomevalonate <=> (R)-5-Diphosphomevalonate. ATP + (R)-5-Phosphomevalonate <=> ADP + (R)-5-Diphosphomevalonate (R03245, EC 2.7.4.2). Catalysed by phosphomevalonate kinase: Pmvk (108611021).
6. (R)-5-Diphosphomevalonate <=> Isopentenyl diphosphate. ATP + (R)-5-Diphosphomevalonate <=> ADP + Orthophosphate + Isopentenyl diphosphate + CO2 (R01121, EC 4.1.1.33). Catalysed by diphosphomevalonate decarboxylase: Mvd (108617590).
7. Isopentenyl diphosphate <=> Dimethylallyl diphosphate (R01123, EC 5.3.3.2). Catalysed by isopentenyl-diphosphate Delta-isomerase: Idi (108615733).

C10-C20 isoprenoid biosynthesis, non-plant eukaryotes (module M00367, complete in this genome)
1. Dimethylallyl diphosphate + Isopentenyl diphosphate <=> Geranyl diphosphate. Dimethylallyl diphosphate + Isopentenyl diphosphate <=> Diphosphate + Geranyl diphosphate (R01658, EC 2.5.1.1). Catalysed by farnesyl diphosphate synthase: Fpps (108617257); geranylgeranyl diphosphate synthase, type III: qm (108613653).
2. Geranyl diphosphate + Isopentenyl diphosphate <=> trans,trans-Farnesyl diphosphate. Geranyl diphosphate + Isopentenyl diphosphate <=> Diphosphate + trans,trans-Farnesyl diphosphate (R02003, EC 2.5.1.10). Catalysed by farnesyl diphosphate synthase: Fpps; geranylgeranyl diphosphate synthase, type III: qm.
3. trans,trans-Farnesyl diphosphate + Isopentenyl diphosphate <=> Geranylgeranyl diphosphate. trans,trans-Farnesyl diphosphate + Isopentenyl diphosphate <=> Diphosphate + Geranylgeranyl diphosphate (R02061, EC 2.5.1.29). Catalysed by geranylgeranyl diphosphate synthase, type III: qm.

Photorespiration (module M00532, partly present)
1. D-Ribulose 1,5-bisphosphate <=> 2-Phosphoglycolate + 3-Phospho-D-glycerate. Reaction R03140. No gene is listed for this step.
2. 2-Phosphoglycolate <=> Glycolate. 2-Phosphoglycolate + H2O <=> Glycolate + Orthophosphate (R01334, EC 3.1.3.18). Catalysed by phosphoglycolate phosphatase: 108612707, 108612716, 108614290, 108614291.
3. Glycolate + Oxygen <=> Glyoxylate + Hydrogen peroxide (R00475, EC 1.1.3.15). Catalysed by (S)-2-hydroxy-acid oxidase: 108614875, 108615273, 108615918, 108616880.
4. Hydrogen peroxide <=> Oxygen. 2 Hydrogen peroxide <=> Oxygen + 2 H2O (R00009, EC 1.11.1.6). Catalysed by catalase: CatB (108609923), Cat (108612880).
5. From the product of step 3: Glyoxylate + L-Glutamate <=> 2-Oxoglutarate + Glycine. Glycine + 2-Oxoglutarate <=> Glyoxylate + L-Glutamate (R00372, EC 2.6.1.44). Catalysed by alanine-glyoxylate transaminase / serine-glyoxylate transaminase / serine-pyruvate transaminase: Agxt (108618747).
Alternative to step 5: Glyoxylate => Glycine. L-Alanine + Glyoxylate <=> Pyruvate + Glycine (R00369, EC 2.6.1.44). Catalysed by alanine-glyoxylate transaminase / serine-glyoxylate transaminase / serine-pyruvate transaminase: Agxt.
6. Glycine <=> L-Serine. 5,10-Methylenetetrahydrofolate + Glycine + H2O <=> Tetrahydrofolate + L-Serine (R00945, EC 2.1.2.1). Catalysed by glycine hydroxymethyltransferase: Shmt (108619692).
7. L-Serine + Glyoxylate <=> Hydroxypyruvate + Glycine (R00588, EC 2.6.1.45). Catalysed by alanine-glyoxylate transaminase / serine-glyoxylate transaminase / serine-pyruvate transaminase: Agxt.
8. Hydroxypyruvate <=> D-Glycerate. D-Glycerate + NAD+ <=> Hydroxypyruvate + NADH + H+ (R01388, EC 1.1.1.81). Catalysed by glyoxylate/hydroxypyruvate reductase: 108608978, 108609620, 108610112, 108610114. Alternatively: D-Glycerate + NADP+ <=> Hydroxypyruvate + NADPH + H+ (R01392, EC 1.1.1.79, 1.1.1.81). Catalysed by glyoxylate/hydroxypyruvate reductase: 108608978, 108609620, 108610112, 108610114.
9. D-Glycerate <=> 3-Phospho-D-glycerate. Reaction R01514. No gene is listed for this step.
10. From the product of step 7: Glycine <=> Ammonia. Glycine + Tetrahydrofolate + NAD+ <=> 5,10-Methylenetetrahydrofolate + Ammonia + CO2 + NADH + H+ (R01221, EC 1.4.1.27). Catalysed by glycine cleavage system P protein (glycine dehydrogenase): 108620901; dihydrolipoyl dehydrogenase: 108614286; glycine cleavage system T protein (aminomethyltransferase): 108611913.

Glyoxylate cycle (module M00012, partly present)
1. Acetyl-CoA + Oxaloacetate <=> Citrate. Citrate + CoA <=> Acetyl-CoA + H2O + Oxaloacetate (R00351, EC 2.3.3.1). Catalysed by citrate synthase: kdn (108619500).
2. Citrate <=> cis-Aconitate. Citrate <=> cis-Aconitate + H2O (R01325, EC 4.2.1.3). Catalysed by aconitate hydratase: mAcon1 (108610717), Irp-1B (108621122), mAcon2 (108621832).
3. cis-Aconitate <=> Isocitrate. Isocitrate <=> cis-Aconitate + H2O (R01900, EC 4.2.1.3). Catalysed by aconitate hydratase: mAcon1, Irp-1B, mAcon2.
4. Isocitrate <=> Glyoxylate. Reaction R00479. No gene is listed for this step.
5. Acetyl-CoA + Glyoxylate => (S)-Malate. Reaction R00472 or R00473 then R10612. No gene is listed for this step.
6. (S)-Malate <=> Oxaloacetate. (S)-Malate + NAD+ <=> Oxaloacetate + NADH + H+ (R00342, EC 1.1.1.37). Catalysed by malate dehydrogenase: Mdh1 (108609696); malate dehydrogenase: Mdh2 (108619009), 108619350.

Ornithine-ammonia cycle (module M00978, partly present)
1. Ammonia <=> L-Glutamine. ATP + L-Glutamate + Ammonia <=> ADP + Orthophosphate + L-Glutamine (R00253, EC 6.3.1.2). Catalysed by glutamine synthetase: Gs1 (108611088), Gs2 (108619531).
2. L-Glutamine <=> Carbamoyl phosphate. 2 ATP + L-Glutamine + HCO3- + H2O <=> 2 ADP + Orthophosphate + L-Glutamate + Carbamoyl phosphate (R00575, EC 6.3.5.5). Catalysed by carbamoyl-phosphate synthase / aspartate carbamoyltransferase / dihydroorotase: r (108618190).
3. Carbamoyl phosphate <=> L-Citrulline. Reaction R01398. No gene is listed for this step.
4. L-Citrulline <=> N-(L-Arginino)succinate. ATP + L-Citrulline + L-Aspartate <=> AMP + Diphosphate + N-(L-Arginino)succinate (R01954, EC 6.3.4.5). Catalysed by argininosuccinate synthase: Ass (108609074).
5. N-(L-Arginino)succinate <=> L-Arginine. N-(L-Arginino)succinate <=> Fumarate + L-Arginine (R01086, EC 4.3.2.1). Catalysed by argininosuccinate lyase: Argl (108611107).
6. L-Arginine <=> CO2 + Ammonia. Reaction R13308. No gene is listed for this step.

Further reactions
4,4-Dimethyl-5alpha-cholesta-8,14,24-trien-3beta-ol <=> 14-Demethyllanosterol. 14-Demethyllanosterol + NADP+ <=> 4,4-Dimethyl-5alpha-cholesta-8,14,24-trien-3beta-ol + NADPH + H+ (R05639, EC 1.3.1.70). Catalysed by Delta14-sterol reductase (lamin-B receptor): LBR (108616736).
OPC8-CoA <=> trans-2-Enoyl-OPC8-CoA. OPC8-CoA + FAD <=> trans-2-Enoyl-OPC8-CoA + FADH2 (R07888, EC 1.3.3.6). Catalysed by acyl-CoA oxidase: 108610308, Acox3 (108611812), Acox57D-d (108615533), Acox57D-p (108615534), 108615535, ACOX1 (108617144), 108618669.
OPC6-CoA <=> trans-2-Enoyl-OPC6-CoA. OPC6-CoA + FAD <=> trans-2-Enoyl-OPC6-CoA + FADH2 (R07892, EC 1.3.3.6). Catalysed by acyl-CoA oxidase: 108610308, Acox3, Acox57D-d, Acox57D-p, 108615535, ACOX1, 108618669.
OPC4-CoA <=> trans-2-Enoyl-OPC4-CoA. OPC4-CoA + FAD <=> trans-2-Enoyl-OPC4-CoA + FADH2 (R07896, EC 1.3.3.6). Catalysed by acyl-CoA oxidase: 108610308, Acox3, Acox57D-d, Acox57D-p, 108615535, ACOX1, 108618669.
4-Coumarate <=> p-Coumaroyl-CoA. ATP + 4-Coumarate + CoA <=> AMP + Diphosphate + p-Coumaroyl-CoA (R01616, EC 6.2.1.12). Catalysed by 4-coumarate--CoA ligase: 108609662, 108612314, 108614411, 108614917, 108614970, 108615097, 108615630, pdgy (108618994).
L-Glutamate <=> L-Glutamyl-tRNA(Glu). tRNA(Glu) + L-Glutamate + ATP <=> L-Glutamyl-tRNA(Glu) + Diphosphate + AMP (R05578, EC 6.1.1.17). Catalysed by glutamyl-tRNA synthetase: GluRS-m (108613588); bifunctional glutamyl/prolyl-tRNA synthetase: GluProRS (108612754).
Riboflavin <=> FMN. ATP + Riboflavin <=> ADP + FMN (R00549, EC 2.7.1.26). Catalysed by riboflavin kinase: Rfk (108621897).
FMN <=> FAD. ATP + FMN <=> Diphosphate + FAD (R00161, EC 2.7.7.2). Catalysed by FAD synthetase: 108619604.
4-Hydroxybenzoate + all-trans-Polyprenyl diphosphate <=> 4-Hydroxy-3-polyprenylbenzoate. all-trans-Polyprenyl diphosphate + 4-Hydroxybenzoate <=> 4-Hydroxy-3-polyprenylbenzoate + Diphosphate (R05000, EC 2.5.1.39). Catalysed by 4-hydroxybenzoate polyprenyltransferase: Coq2 (108621046).
2-Methoxy-6-all-trans-polyprenyl-1,4-benzoquinol <=> 5-Methoxy-2-methyl-3-(all-trans-polyprenyl)benzene-1,4-diol. S-Adenosyl-L-methionine + 2-Methoxy-6-all-trans-polyprenyl-1,4-benzoquinol <=> S-Adenosyl-L-homocysteine + 5-Methoxy-2-methyl-3-(all-trans-polyprenyl)benzene-1,4-diol (R09737, EC 2.1.1.201). Catalysed by 2-methoxy-6-polyprenyl-1,4-benzoquinol methylase: Coq5 (108618751).
5-Methoxy-2-methyl-3-(all-trans-polyprenyl)benzene-1,4-diol <=> 3-Demethylubiquinol. 5-Methoxy-2-methyl-3-(all-trans-polyprenyl)benzene-1,4-diol + Reduced acceptor + Oxygen <=> 3-Demethylubiquinol + Acceptor + H2O (R12067, EC 1.14.99.60). Catalysed by 3-demethoxyubiquinol 3-hydroxylase: Coq7 (108618547).
D-Fructose 6-phosphate <=> D-Mannose 6-phosphate. D-Mannose 6-phosphate <=> D-Fructose 6-phosphate (R00772, EC 5.3.1.8). Catalysed by mannose-6-phosphate isomerase: Mpi (108618486).
D-Mannose 6-phosphate <=> D-Mannose 1-phosphate (R01818, EC 5.4.2.8). Catalysed by phosphomannomutase: Pmm2 (108612861).
D-Mannose 1-phosphate <=> GDP-mannose. GTP + D-Mannose 1-phosphate <=> Diphosphate + GDP-mannose (R00885, EC 2.7.7.13). Catalysed by mannose-1-phosphate guanylyltransferase: Gmppa (108616907), Gmppb (108621012).
L-Methionine <=> S-Adenosyl-L-methionine. Orthophosphate + Diphosphate + S-Adenosyl-L-methionine <=> ATP + L-Methionine + H2O (R00177, EC 2.5.1.6). Catalysed by S-adenosylmethionine synthetase: Sam-S (108610550).
L-Tryptophan <=> Tryptamine. L-Tryptophan <=> Tryptamine + CO2 (R00685, EC 4.1.1.105, 4.1.1.28). Catalysed by aromatic-L-amino-acid/L-tryptophan decarboxylase: Ddc (108611630).
Amylose <=> Starch (R02110, EC 2.4.1.18). Catalysed by 1,4-alpha-glucan branching enzyme: AGBE (108616132).
L-Aspartate <=> beta-Alanine. L-Aspartate <=> beta-Alanine + CO2 (R00489, EC 4.1.1.11, 4.1.1.15). Catalysed by glutamate decarboxylase: Gad1 (108613399); sulfinoalanine decarboxylase / aspartate 1-decarboxylase: b (108611847), 108614365.
Phenylpyruvate <=> L-Phenylalanine. L-Phenylalanine + 2-Oxoglutarate <=> Phenylpyruvate + L-Glutamate (R00694, EC 2.6.1.1, 2.6.1.5). Catalysed by tyrosine aminotransferase: Tat (108618277); aspartate aminotransferase, cytoplasmic: 108614748, Got1 (108615189); aspartate aminotransferase, mitochondrial: Got2 (108610561).
trans,trans-Farnesyl diphosphate <=> ditrans,polycis-Polyprenyl diphosphate. trans,trans-Farnesyl diphosphate + n Isopentenyl diphosphate <=> ditrans,polycis-Polyprenyl diphosphate + n Diphosphate (R05556, EC 2.5.1.87). Catalysed by ditrans,polycis-polyprenyl diphosphate synthase: Dhdds (108618390); dehydrodolichyl diphosphate syntase complex subunit NUS1: Tango14 (108611457).
trans,trans-Farnesyl diphosphate <=> all-trans-Decaprenyl diphosphate. trans,trans-Farnesyl diphosphate + 7 Isopentenyl diphosphate <=> all-trans-Decaprenyl diphosphate + 7 Diphosphate (R09249, EC 2.5.1.91). Catalysed by decaprenyl-diphosphate synthase subunit 1: qless (108608899); decaprenyl-diphosphate synthase subunit 2: Pdss2 (108613763).
trans,trans-Farnesyl diphosphate <=> S-Farnesyl protein. trans,trans-Farnesyl diphosphate + Protein-cysteine <=> S-Farnesyl protein + Diphosphate (R09844, EC 2.5.1.58). Catalysed by protein farnesyltransferase subunit beta: Fntb (108608835); protein farnesyltransferase/geranylgeranyltransferase type-1 subunit alpha: Fnta (108611994).
S-Farnesyl protein <=> Protein C-terminal S-farnesyl-L-cysteine. S-Farnesyl protein + H2O <=> Protein C-terminal S-farnesyl-L-cysteine + Peptide (R09845, EC 3.4.24.84). Catalysed by STE24 endopeptidase: ste24c (108615150), ste24a (108615151), ste24b (108615153), 108621822; intramembrane prenyl-peptidase: Sras (108613511).
Protein C-terminal S-farnesyl-L-cysteine <=> Protein C-terminal S-farnesyl-L-cysteine methyl ester. S-Adenosyl-L-methionine + Protein C-terminal S-farnesyl-L-cysteine <=> S-Adenosyl-L-homocysteine + Protein C-terminal S-farnesyl-L-cysteine methyl ester (R04496, EC 2.1.1.100). Catalysed by protein-S-isoprenylcysteine O-methyltransferase: Icmt (108614435).
Acyl-carrier protein + Malonyl-CoA <=> Malonyl-[acyl-carrier protein]. Malonyl-CoA + Acyl-carrier protein <=> CoA + Malonyl-[acyl-carrier protein] (R01626, EC 2.3.1.39). Catalysed by [acyl-carrier-protein] S-malonyltransferase: beg (108612503).
Acetyl-CoA + Oxaloacetate <=> Citrate. ATP + Citrate + CoA <=> ADP + Orthophosphate + Acetyl-CoA + Oxaloacetate (R00352, EC 2.3.3.8). Catalysed by ATP citrate (pro-S)-lyase: ATPCL (108615968).
Acetyl-CoA <=> Malonyl-CoA. ATP + Acetyl-CoA + HCO3- <=> ADP + Orthophosphate + Malonyl-CoA (R00742, EC 6.4.1.2). Catalysed by acetyl-CoA carboxylase / biotin carboxylase 1: ACC (108616607).
Acetaldehyde <=> Acetate. Acetaldehyde + NAD+ + H2O <=> Acetate + NADH + H+ (R00710, EC 1.2.1.3). Catalysed by aldehyde dehydrogenase (NAD+): 108610521, Aldh (108611092), 108621109.
Acetate <=> Acetyl-CoA. ATP + Acetate + CoA <=> AMP + Diphosphate + Acetyl-CoA (R00235, EC 6.2.1.1). Catalysed by acetyl-CoA synthetase: AcCoAS (108613100).
Propanoyl-CoA + Acetyl-CoA <=> 2-Methylacetoacetyl-CoA. Propanoyl-CoA + Acetyl-CoA <=> CoA + 2-Methylacetoacetyl-CoA (R00927, EC 2.3.1.16). Catalysed by acetyl-CoA acyltransferase 2: yip2; acetyl-CoA acyltransferase: Mtpbeta.
trans-Cinnamate <=> Cinnamoyl-CoA. ATP + trans-Cinnamate + CoA <=> AMP + Diphosphate + Cinnamoyl-CoA (R02255, EC 6.2.1.12). Catalysed by 4-coumarate--CoA ligase: 108609662, 108612314, 108614411, 108614917, 108614970, 108615097, 108615630, pdgy.
Acetaldehyde <=> Acetate. Acetaldehyde + NADP+ + H2O <=> Acetate + NADPH + H+ (R00711, EC 1.2.1.5). Catalysed by aldehyde dehydrogenase (NAD(P)+): Aldh-III (108616863).
Very-long-chain acyl-CoA + Malonyl-CoA <=> Very-long-chain 3-oxoacyl-CoA. Very-long-chain acyl-CoA + Malonyl-CoA <=> Very-long-chain 3-oxoacyl-CoA + CO2 + CoA (R10825, EC 2.3.1.199). Catalysed by elongation of very long chain fatty acids protein 6: Baldspot (108613388); elongation of very long chain fatty acids protein 1: 108616586; elongation of very long chain fatty acids protein 4: 108608759, 108612257; elongation of very long chain fatty acids protein 7: sit (108608944), 108609025, 108616687, 108616705, Elovl7 (108616715).
Malonyl-CoA <=> Dodecanoyl-[acyl-carrier protein]. Malonyl-CoA + Acetyl-CoA <=> Dodecanoyl-[acyl-carrier protein] (R11671). Catalysed by [acyl-carrier-protein] S-malonyltransferase: beg.
4-Hydroxybenzoate + all-trans-Nonaprenyl diphosphate <=> 3-Nonaprenyl-4-hydroxybenzoate. all-trans-Nonaprenyl diphosphate + 4-Hydroxybenzoate <=> Diphosphate + 3-Nonaprenyl-4-hydroxybenzoate (R07273, EC 2.5.1.39). Catalysed by 4-hydroxybenzoate polyprenyltransferase: Coq2.
L-Aspartate <=> Oxaloacetate. L-Aspartate + 2-Oxoglutarate <=> Oxaloacetate + L-Glutamate (R00355, EC 2.6.1.1). Catalysed by aspartate aminotransferase, cytoplasmic: 108614748, Got1; aspartate aminotransferase, mitochondrial: Got2.
Pyruvate <=> Phosphoenolpyruvate. ATP + Pyruvate <=> ADP + Phosphoenolpyruvate (R00200, EC 2.7.1.40). Catalysed by pyruvate kinase: 108613078, 108613084, 108613862, 108614013, 108620419.
Pyruvate <=> Acetyl-CoA. Pyruvate + CoA + NAD+ <=> Acetyl-CoA + CO2 + NADH + H+ (R00209, EC 1.2.1.104). Catalysed by pyruvate dehydrogenase E1 component subunit alpha: 108611388, 108619572, Pdha (108619575); pyruvate dehydrogenase E1 component subunit beta: Pdhb (108621805); dihydrolipoyl dehydrogenase: 108614286; pyruvate dehydrogenase E2 component (dihydrolipoyllysine-residue acetyltransferase): muc (108610361).
Oxaloacetate <=> Phosphoenolpyruvate. GTP + Oxaloacetate <=> GDP + Phosphoenolpyruvate + CO2 (R00431, EC 4.1.1.32). Catalysed by phosphoenolpyruvate carboxykinase (GTP): Pepck1 (108616797), 108616798.
Oxaloacetate <=> Phosphoenolpyruvate. ITP + Oxaloacetate <=> IDP + Phosphoenolpyruvate + CO2 (R00726, EC 4.1.1.32). Catalysed by phosphoenolpyruvate carboxykinase (GTP): Pepck1, 108616798.
Caffeate <=> Caffeoyl-CoA. ATP + Caffeate + CoA <=> AMP + Diphosphate + Caffeoyl-CoA (R01943, EC 6.2.1.12). Catalysed by 4-coumarate--CoA ligase: 108609662, 108612314, 108614411, 108614917, 108614970, 108615097, 108615630, pdgy.
Ferulate <=> Feruloyl-CoA. ATP + Ferulate + CoA <=> AMP + Diphosphate + Feruloyl-CoA (R02194, EC 6.2.1.12). Catalysed by 4-coumarate--CoA ligase: 108609662, 108612314, 108614411, 108614917, 108614970, 108615097, 108615630, pdgy.
Sinapyl alcohol <=> Syringyl lignin (R03919, EC 1.11.1.7). Catalysed by peroxidase: Prx6c (108615276); peroxiredoxin 6: Prx6a (108610982).
Sinapate <=> Sinapoyl-CoA. ATP + Sinapate + CoA <=> AMP + Diphosphate + Sinapoyl-CoA (R02221, EC 6.2.1.12). Catalysed by 4-coumarate--CoA ligase: 108609662, 108612314, 108614411, 108614917, 108614970, 108615097, 108615630, pdgy.
5-Hydroxyferulic acid <=> 5-Hydroxyferuloyl-CoA. 5-Hydroxyferulic acid + CoA + ATP <=> 5-Hydroxyferuloyl-CoA + AMP + Diphosphate (R06583, EC 6.2.1.12). Catalysed by 4-coumarate--CoA ligase: 108609662, 108612314, 108614411, 108614917, 108614970, 108615097, 108615630, pdgy.
3,4-Dihydroxy-L-phenylalanine <=> Dopamine. 3,4-Dihydroxy-L-phenylalanine <=> Dopamine + CO2 (R02080, EC 4.1.1.28). Catalysed by aromatic-L-amino-acid/L-tryptophan decarboxylase: Ddc.
Dopamine <=> 3,4-Dihydroxyphenylacetaldehyde. Dopamine + H2O + Oxygen <=> 3,4-Dihydroxyphenylacetaldehyde + Ammonia + Hydrogen peroxide (R04300, EC 1.4.3.4). Catalysed by monoamine oxidase: shps (108609286).
L-Tyrosine <=> 3,4-Dihydroxy-L-phenylalanine. L-Tyrosine + Oxygen <=> 3,4-Dihydroxy-L-phenylalanine + H2O (R00731, EC 1.14.18.1). Catalysed by tyrosinase: PPO1 (108616230).
L-Tyrosine <=> 3-(4-Hydroxyphenyl)pyruvate. L-Tyrosine + 2-Oxoglutarate <=> 3-(4-Hydroxyphenyl)pyruvate + L-Glutamate (R00734, EC 2.6.1.1, 2.6.1.5). Catalysed by tyrosine aminotransferase: Tat; aspartate aminotransferase, cytoplasmic: 108614748, Got1; aspartate aminotransferase, mitochondrial: Got2.
L-Tyrosine <=> Tyramine. L-Tyrosine <=> Tyramine + CO2 (R00736, EC 4.1.1.28). Catalysed by aromatic-L-amino-acid/L-tryptophan decarboxylase: Ddc.
Tyramine <=> Dopamine. Tyramine + Oxygen + NADH + H+ <=> Dopamine + NAD+ + H2O (R02383, EC 1.14.18.1). Catalysed by tyrosinase: PPO1.
L-Tyrosine <=> 3,4-Dihydroxy-L-phenylalanine. L-Tyrosine + Tetrahydrobiopterin + Oxygen <=> 3,4-Dihydroxy-L-phenylalanine + 4a-Hydroxytetrahydrobiopterin (R07212, EC 1.14.16.2). Catalysed by tyrosine 3-monooxygenase: ple (108614271).
Coniferyl alcohol <=> Guaiacyl lignin (R02596, EC 1.11.1.7). Catalysed by peroxidase: Prx6c; peroxiredoxin 6: Prx6a.
4-Coumaryl alcohol <=> p-Hydroxyphenyl lignin (R04007, EC 1.11.1.7). Catalysed by peroxidase: Prx6c; peroxiredoxin 6: Prx6a.
Dimethylallyl diphosphate <=> tRNA containing 6-isopentenyladenosine. Dimethylallyl diphosphate + tRNA adenine <=> Diphosphate + tRNA containing 6-isopentenyladenosine (R01122, EC 2.5.1.75). Catalysed by tRNA dimethylallyltransferase: 108621141.
Menaquinol <=> 2,3-Epoxymenaquinone. 2,3-Epoxymenaquinone + Gla protein + H2O <=> Menaquinol + Gla protein precursor + CO2 + Oxygen (R09991, EC 4.1.1.90). Catalysed by vitamin K-dependent gamma-carboxylase: GC (108614065).
Phylloquinol <=> Vitamin K1 epoxide. Gla protein + Vitamin K1 epoxide + H2O <=> Gla protein precursor + Phylloquinol + CO2 + Oxygen (R05144, EC 4.1.1.90). Catalysed by vitamin K-dependent gamma-carboxylase: GC.
L-Histidine <=> Histamine. L-Histidine <=> Histamine + CO2 (R01167, EC 4.1.1.22). Catalysed by histidine decarboxylase: Hdc (108615799).
L-Glutamate <=> 2-Oxoglutarate. 2 L-Glutamate + NAD+ <=> L-Glutamine + 2-Oxoglutarate + NADH + H+ (R00093, EC 1.4.1.14). Catalysed by glutamate synthase (NADH): 108613420.
2-Oxoglutarate <=> Succinyl-CoA. 2-Oxoglutarate + CoA + NAD+ <=> Succinyl-CoA + CO2 + NADH + H+ (R08549, EC 1.2.1.105). Catalysed by 2-oxoglutarate dehydrogenase E1 component: 108614063, Ogdh (108614133); dihydrolipoyl dehydrogenase: 108614286; 2-oxoglutarate dehydrogenase E2 component (dihydrolipoamide succinyltransferase): 108616331, 108616342.
L-Glutamate <=> L-Glutamyl 5-phosphate. ATP + L-Glutamate <=> ADP + L-Glutamyl 5-phosphate (R00239, EC 2.7.2.11). Catalysed by delta-1-pyrroline-5-carboxylate synthetase: P5CS (108614116).
Uroporphyrinogen I <=> Coproporphyrinogen I. Uroporphyrinogen I <=> Coproporphyrinogen I + 4 CO2 (R04972, EC 4.1.1.37). Catalysed by uroporphyrinogen decarboxylase: Urod.
Coproporphyrinogen III <=> Coproporphyrin III. Coproporphyrinogen III + 3 Oxygen <=> Coproporphyrin III + 3 Hydrogen peroxide (R04178, EC 1.3.3.15). Catalysed by protoporphyrinogen/coproporphyrinogen III oxidase: Ppox.
Heme <=> Biliverdin. Heme + 3 [Reduced NADPH---hemoprotein reductase] + 3 Oxygen <=> Biliverdin + CO + Fe2+ + 3 [Oxidized NADPH---hemoprotein reductase] + 3 H2O (R00311, EC 1.14.14.18). Catalysed by heme oxygenase 2: Ho (108621706).
Heme <=> Heme O. Heme + H2O + trans,trans-Farnesyl diphosphate <=> Heme O + Diphosphate (R07411, EC 2.5.1.141). Catalysed by heme o synthase: Cox10 (108611439).
Heme O <=> Heme A. Heme O + H2O + 2 Acceptor <=> Heme A + 2 Reduced acceptor (R07412, EC 1.17.99.9). Catalysed by heme a synthase: 108616843.
3-Phospho-D-glycerate <=> 3-Phospho-D-glyceroyl phosphate. ATP + 3-Phospho-D-glycerate <=> ADP + 3-Phospho-D-glyceroyl phosphate (R01512, EC 2.7.2.3). Catalysed by phosphoglycerate kinase: 108610606, Pgk (108610609).
3-Phospho-D-glycerate <=> 3-Phosphonooxypyruvate. 3-Phospho-D-glycerate + NAD+ <=> 3-Phosphonooxypyruvate + NADH + H+ (R01513, EC 1.1.1.95). Catalysed by D-3-phosphoglycerate dehydrogenase / 2-oxoglutarate reductase: 108611657.
L-Serine <=> Pyruvate. L-Serine <=> Pyruvate + Ammonia (R00220, EC 4.3.1.19). Catalysed by threonine dehydratase: Srr (108609079).
L-Serine <=> O-Phospho-L-serine. O-Phospho-L-serine + H2O <=> L-Serine + Orthophosphate (R00582, EC 3.1.3.3). Catalysed by phosphoserine phosphatase: aay (108613157).
O-Phospho-L-serine <=> 3-Phosphonooxypyruvate. O-Phospho-L-serine + 2-Oxoglutarate <=> 3-Phosphonooxypyruvate + L-Glutamate (R04173, EC 2.6.1.52). Catalysed by phosphoserine aminotransferase: 108616062.
L-Serine <=> L-Cysteine. L-Serine + Hydrogen sulfide <=> L-Cysteine + H2O (R00891, EC 4.2.1.22). Catalysed by cystathionine beta-synthase: Cbs (108619926).
L-Serine <=> L-Cystathionine. L-Serine + L-Homocysteine <=> L-Cystathionine + H2O (R01290, EC 4.2.1.22). Catalysed by cystathionine beta-synthase: Cbs.
L-Cystathionine <=> L-Cysteine. L-Cystathionine + H2O <=> L-Cysteine + Ammonia + 2-Oxobutanoate (R01001, EC 4.4.1.1). Catalysed by cystathionine gamma-lyase: Cth (108620530).
L-Cystathionine <=> L-Homocysteine. L-Cystathionine + H2O <=> L-Homocysteine + Ammonia + Pyruvate (R01286, EC 4.4.1.13). Catalysed by kynurenine---oxoglutarate transaminase / cysteine-S-conjugate beta-lyase / glutamine---phenylpyruvate transaminase: Kyat (108620865).
L-Homocysteine <=> L-Methionine. S-Methyl-L-methionine + L-Homocysteine <=> 2 L-Methionine (R11063, EC 2.1.1.10). Catalysed by homocysteine S-methyltransferase: Bhmt (108610535), 108610537.
D-Glycerate <=> 2-Phospho-D-glycerate. D-Glycerate + ATP <=> 2-Phospho-D-glycerate + ADP (R08572, EC 2.7.1.165). Catalysed by glycerate 2-kinase: 108611546.
2-Phospho-D-glycerate <=> Phosphoenolpyruvate. 2-Phospho-D-glycerate <=> Phosphoenolpyruvate + H2O (R00658, EC 4.2.1.11). Catalysed by enolase 1/2/3: Eno (108610245).
2-Phospho-D-glycerate <=> 3-Phospho-D-glycerate (R01518, EC 5.4.2.11). Catalysed by 2,3-bisphosphoglycerate-dependent phosphoglycerate mutase: Pglym87 (108608623), Pglym78 (108608809), 108613152.
Ammonia <=> L-Glutamine. L-Glutamine + H2O <=> L-Glutamate + Ammonia (R00256, EC 3.5.1.2, 6.3.5.5). Catalysed by glutaminase: GLS (108617342); carbamoyl-phosphate synthase / aspartate carbamoyltransferase / dihydroorotase: r.
L-Proline <=> (S)-1-Pyrroline-5-carboxylate. L-Proline + NAD+ <=> (S)-1-Pyrroline-5-carboxylate + NADH + H+ (R01248, EC 1.5.1.2). Catalysed by pyrroline-5-carboxylate reductase: P5cr (108612422), P5cr-2 (108620804).
L-Proline <=> (S)-1-Pyrroline-5-carboxylate. L-Proline + NADP+ <=> (S)-1-Pyrroline-5-carboxylate + NADPH + H+ (R01251, EC 1.5.1.2). Catalysed by pyrroline-5-carboxylate reductase: P5cr, P5cr-2.
L-Proline <=> (S)-1-Pyrroline-5-carboxylate. L-Proline + Quinone <=> (S)-1-Pyrroline-5-carboxylate + Hydroquinone (R01253, EC 1.5.5.2). Catalysed by proline dehydrogenase: slgA (108618437).
ATP + Glycerol <=> ADP + sn-Glycerol 3-phosphate (R00847, EC 2.7.1.30). Catalysed by glycerol kinase: Gk1 (108613452), Gk2 (108614584).
ATP + 1-Acylglycerol <=> ADP + 1-Acyl-sn-glycerol 3-phosphate (R02757, EC 2.7.1.94). Catalysed by acylglycerol kinase: Mulk (108610425).
Links 1-Acylglycerol and Glycerol. 1-Acylglycerol + H2O <=> Glycerol + Fatty acid (R01351, EC 3.1.1.23). Catalysed by abhydrolase domain-containing protein 16A: 108612495.
Links Glycerol and D-Glyceraldehyde. Glycerol + NAD+ <=> D-Glyceraldehyde + NADH + H+ (R01036, EC 1.1.1.21). Catalysed by aldehyde reductase: 108613040, 108613175, Akr1B (108613176), 108616577.
Links D-Glyceraldehyde and D-Glycerate. D-Glyceraldehyde + NAD+ + H2O <=> D-Glycerate + NADH + H+ (R01752, EC 1.2.1.3). Catalysed by aldehyde dehydrogenase (NAD+): 108610521, Aldh, 108621109.
Links Triacylglycerol and 1,2-Diacyl-sn-glycerol. Triacylglycerol + H2O <=> 1,2-Diacyl-sn-glycerol + Fatty acid (R02250, EC 3.1.1.3). Catalysed by bile salt-stimulated lipase: 108609352, 108620998; pancreatic triacylglycerol lipase: 108619457, 108619896, 108621110, 108621113, 108621117; pancreatic lipase-related protein 1: 108609441; pancreatic lipase-related protein 2: 108611304, 108611547; gastric triacylglycerol lipase: 108609332, Lip1 (108609734), mag (108613496).
1,2-Diacyl-sn-glycerol <=> Phosphatidate. Phosphatidate + H2O <=> 1,2-Diacyl-sn-glycerol + Orthophosphate (R02239, EC 3.1.3.4). Catalysed by phospholipid phosphatase: laza (108613956), 108613957, 108613958, 108613959, 108613960, wun (108615761), wun2 (108615762); phosphatidate phosphatase LPIN: Lpin (108615729).
Phosphatidylserine <=> Phosphatidylethanolamine. Phosphatidylserine <=> Phosphatidylethanolamine + CO2 (R02055, EC 4.1.1.65). Catalysed by phosphatidylserine decarboxylase: Pisd (108614693).
Phosphatidylethanolamine <=> Phosphatidate. Phosphatidylethanolamine + H2O <=> Ethanolamine + Phosphatidate (R02051, EC 3.1.4.4). Catalysed by phospholipase D1/2: Pld (108615652); phospholipase D3/4: 108610721, 108611808.
Phosphatidate <=> CDP-diacylglycerol. CTP + Phosphatidate <=> Diphosphate + CDP-diacylglycerol (R01799, EC 2.7.7.41). Catalysed by phosphatidate cytidylyltransferase: Cds (108614374).
Phosphatidylcholine <=> Phosphatidate. Phosphatidylcholine + H2O <=> Phosphatidate + Choline (R01310, EC 3.1.4.4). Catalysed by phospholipase D1/2: Pld; phospholipase D3/4: 108610721, 108611808.
Phosphatidate <=> 1-Acyl-sn-glycerol 3-phosphate. Phosphatidate + CoA <=> 1-Acyl-sn-glycerol 3-phosphate + Acyl-CoA (R02241, EC 2.3.1.51). Catalysed by lysophosphatidate acyltransferase: Agpat1 (108619907); lysophospholipid acyltransferase 1/2: oys (108616983); lysophosphatidic acid acyltransferase / lysophosphatidylinositol acyltransferase: 108613591, 108613592.
1,2-Diacyl-sn-glycerol <=> Phosphatidate. ATP + 1,2-Diacyl-sn-glycerol <=> ADP + Phosphatidate (R02240, EC 2.7.1.107). Catalysed by diacylglycerol kinase (ATP): 108612699, 108612762, Dgk (108615664), Dgkepsilon (108615756), 108619059.
Links Triacylglycerol and 1,2-Diacyl-sn-glycerol. Triacylglycerol + CoA <=> 1,2-Diacyl-sn-glycerol + Acyl-CoA (R02251, EC 2.3.1.20). Catalysed by diacylglycerol O-acyltransferase 1: mdy (108611284).
